SRR9220351.asm1 (Gibbons-Lab/2021_microbiome_course_data): Membrane Lipid Metabolism
Organism: an organism or community that the file does not name
14 reactions and 11 genes.
The model file names no subsystems; reactions are grouped by the subsystem or pathway that their identifiers have in BiGG, VMH, KEGG or MetaCyc, so a group may be only a fragment of its pathway.

1. Acetyl-CoA acyltransferase (hexadecanoyl-CoA), (r) (ACACT8r)
   3-Oxooctadecanoyl-CoA + CoA <=> Acetyl-CoA + Palmitoyl-CoA (n-C16:0CoA)  (cytosol)
   Genes: k141_11_46
   Rhea 35279, 35280; MetaNetX MNXR95204

2. Acetyl-CoA C-acetyltransferase (ACACT1r), EC 2.3.1.9
   2 Acetyl-CoA <=> Acetoacetyl-CoA + CoA  (cytosol)
   Genes: k141_11_46
   Rhea 21036, 21037; KEGG R00238; MetaNetX MNXR95194

3. Acetyl-CoA C-acyltransferase (butanoyl-CoA) (r) (ACACT2r), EC 2.3.1.16, 2.3.1.9
   Acetyl-CoA + Butanoyl-CoA <=> 3-Oxohexanoyl-CoA + CoA  (cytosol)
   Genes: k141_11_46
   Rhea 31111, 31112; KEGG R01177; MetaNetX MNXR95196

4. Acetyl-CoA C-acyltransferase (hexanoyl-CoA) (r) (ACACT3r), EC 2.3.1.9
   Acetyl-CoA + Hexanoyl-CoA (n-C6:0CoA) <=> 3-Oxooctanoyl-CoA + CoA  (cytosol)
   Genes: k141_11_46
   MetaNetX MNXR95197

5. Acetyl-CoA C-acyltransferase (octanoyl-CoA) (r) (ACACT4r), EC 2.3.1.16, 2.3.1.9
   Acetyl-CoA + Octanoyl-CoA (n-C8:0CoA) <=> 3-Oxodecanoyl-CoA + CoA  (cytosol)
   Genes: k141_11_46
   Rhea 31087, 31088; KEGG R03778; MetaNetX MNXR95198

6. Acetyl-CoA C-acyltransferase (decanoyl-CoA) (r) (ACACT5r), EC 2.3.1.9
   Acetyl-CoA + Decanoyl-CoA (n-C10:0CoA) <=> 3-Oxododecanoyl-CoA + CoA  (cytosol)
   Genes: k141_11_46
   MetaNetX MNXR95199

7. Acetyl-CoA C-acyltransferase (dodecanoyl-CoA) (r) (ACACT6r), EC 2.3.1.16, 2.3.1.9
   Acetyl-CoA + Dodecanoyl-CoA (n-C12:0CoA) <=> 3-Oxotetradecanoyl-CoA + CoA  (cytosol)
   Genes: k141_11_46
   Rhea 31091, 31092; KEGG R03858; MetaNetX MNXR95201

8. Acetyl-CoA C-acyltransferase (tetradecanoyl-CoA) (r) (ACACT7r), EC 2.3.1.155, 2.3.1.16, 2.3.1.9
   Acetyl-CoA + Tetradecanoyl-CoA (n-C14:0CoA) <=> 3-Oxohexadecanoyl-CoA + CoA  (cytosol)
   Genes: k141_11_46
   Rhea 18161, 18162; KEGG R03991; MetaNetX MNXR95203

9. Acetyl-CoA carboxylase (ACCOAC), EC 6.4.1.2
   Acetyl-CoA + ATP + Bicarbonate => ADP + H+ + Malonyl CoA + Phosphate  (cytosol)
   Genes: k141_105_39 or k141_48_34 or k141_68_14 or (k141_105_37 and k141_105_39) or (k141_105_37 and k141_48_34) or (k141_105_38 and k141_105_39) or (k141_105_38 and k141_48_34) or (k141_105_39 and k141_105_41) or (k141_105_39 and k141_48_34) or (k141_105_41 and k141_48_34) or (k141_105_37 and k141_105_38 and k141_105_39 and k141_105_41) or (k141_105_37 and k141_105_38 and k141_105_39 and k141_105_41 and k141_68_14)
   Rhea 11308, 11309; KEGG R00742; MetaNetX MNXR95219

10. Malonyl-CoA-ACP transacylase (MCOATA), EC 2.3.1.-, 2.3.1.0, 2.3.1.39, 2.3.1.85, 2.3.1.86
   Acyl carrier protein + Malonyl CoA <=> CoA + Malonyl-[acyl-carrier protein]  (cytosol)
   Genes: k141_105_44 or k141_11_56 or k141_74_33 or (k141_105_44 and k141_179_40) or (k141_179_40 and k141_74_33)
   KEGG R01626; MetaNetX MNXR101421

11. Acetyl-CoA C-acyltransferase (3-oxovaleryl-CoA) (VCACT)
   Acetyl-CoA + Propanoyl-CoA <=> 3-Ocopentanoyl-CoA + CoA  (cytosol)
   Genes: k141_11_46
   MetaNetX MNXR105195

12. 3-hydroxyacyl-CoA dehydrogenase (3-hydroxyacyl-CoA dehydrogenase (3-oxovaleryl-CoA)) (HVCD)
   3-Ocopentanoyl-CoA + H+ + NADH <=> 3-Hydroxypentoyl-CoA + NAD+  (cytosol)
   MetaNetX MNXR100745

13. Acyl-CoA dehydrogenase (octanoyl-CoA) (ACOAD3f), EC 1.3.3.6, 1.3.8.7, 1.3.8.8, 1.3.99.-, 1.3.99.3
   FAD + Octanoyl-CoA (n-C8:0CoA) <=> FADH2 + Trans-Oct-2-enoyl-CoA  (cytosol)
   Rhea 30943, 30944; KEGG R03777; MetaNetX MNXR95304

14. 3-cis-2-trans-enoyl-CoA isomerase (CTECOAI6), EC 5.3.3.8
   Tetradecenoyl-CoA (n-C14:1CoA) <=> Trans-Tetradec-2-enoyl-CoA  (cytosol)
   MetaNetX MNXR96940

Genes: k141_11_46, k141_105_39, k141_48_34, k141_68_14, k141_105_37, k141_105_38, k141_105_41, k141_105_44, k141_11_56, k141_74_33, k141_179_40